Isoquinoline alkaloid biosynthesis in Candidatus Portiera aleyrodidarum BT-QVLC
Subsystem of Path2Models BMID000000142497, a genome-scale metabolic model of Candidatus Portiera aleyrodidarum BT-QVLC. It holds 2 reactions and 1 gene.
The model assigns no subsystems; reactions are grouped by the KEGG pathway of their KEGG reaction, so a group may be only a fragment of its pathway. Arrows are two-way because the pipeline did not curate directions.

1. L-tyrosine:2-oxoglutarate aminotransferase, EC 2.6.1.1, 2.6.1.5, 2.6.1.57, 2.6.1.9
   2-oxoglutarate + L-tyrosine zwitterion <-> 3-(4-hydroxyphenyl)pyruvate + L-glutamate  (intracellular)
   Genes: PAQ_272

2. L-Tyrosine:oxygen oxidoreductase (deaminating), EC 1.4.3.2
   H(+) + H2O + dioxygen + L-tyrosine zwitterion <-> H(+) + NH4(+) + 3-(4-hydroxyphenyl)pyruvate + hydrogen peroxide  (intracellular)
   Genes: PAQ_272